2702.328 (emmamglass/bacterialvaginosis_interactions): Streptomycin biosynthesis
Organism: Gardnerella vaginalis
6 reactions and 11 genes.
The model file names no subsystems; reactions are grouped by the subsystem or pathway that their identifiers have in BiGG, VMH, KEGG or MetaCyc, so a group may be only a fragment of its pathway.
Gene identifiers with a prefix, such as tto:Thethe_01622, appear to be sequence matches in KEGG and can belong to other species.

reaction | equation | compartment | EC | gene rule | PMID
rxn34232_c: Hexokinase | D-Glucose + ATP ⇌ ADP + H+ + D-glucose-6-phosphate | cytosol | 2.7.1.1, 2.7.1.2 | tto:Thethe_01622 or cazo:G3A45_06055 or gvg:HMPREF0421_20174 or gvg:HMPREF0421_20897 or art:Arth_0580 or pmo:Pmob_0855 | -
rxn38174_c: 1D-myo-inositol-3-phosphate lyase (isomerizing) | 6-O-phosphonato-alpha-D-glucopyranose → Inositol 3-phosphate | cytosol | 5.5.1.4 | gvh:HMPREF9231_1287 | -
rxn28001_c: Myo-Inositol-1(Or 4)-Monophosphatase | H2O + Inositol 3-phosphate → Phosphate + L-Inositol | cytosol | 3.1.3.25 | gvg:HMPREF0421_20796 | -
rxn33715_c: Dttp:Alpha-D-Glucose-1-Phosphate Thymidylyltransferase | TTP + Glucose-1-phosphate ⇌ PPi + dTDPglucose | cytosol | 2.7.7.24 | gvg:HMPREF0421_20399 | -
rxn33182_c: Dtdp-Glucose 4,6-Dehydratase | dTDPglucose → dTDP-4-oxo-6-deoxy-D-glucose + H2O | cytosol | 4.2.1.46 | gvh:HMPREF9231_1155 | -
rxn02000_c: dTDP-4-dehydro-6-deoxy-D-glucose 3,5-epimerase | dTDP-4-oxo-6-deoxy-D-glucose ⇌ dTDP-4-oxo-L-rhamnose | cytosol | 5.1.3.13 | mhos:CXR34_13810 | -